Degradation of aromatic compounds - Thiolapillus brandeum
KEGG pathway tbn01220
Organism: Thiolapillus brandeum (Prokaryotes > Bacteria > other Gammaproteobacteria > Thiolapillus)
The steps and any description are KEGG's general ones. This genome's genes are matched to them by orthology.
Class: Pathway map

Catechol meta-cleavage, catechol => acetyl-CoA / 4-methylcatechol => propanoyl-CoA (module M00569, complete in this genome)
Step 1: Catechol => 2-Hydroxymuconate semialdehyde. Catechol + Oxygen <=> 2-Hydroxymuconate semialdehyde (R00816, EC 1.13.11.2). Catalysed by catechol 2,3-dioxygenase: TBH_C0912.
Step 2: 2-Hydroxymuconate semialdehyde => 2-Hydroxymuconate. 2-Hydroxymuconate semialdehyde + NAD+ + H2O <=> 2-Hydroxymuconate + NADH + H+ (R02762, EC 1.2.1.85). Catalysed by aminomuconate-semialdehyde/2-hydroxymuconate-6-semialdehyde dehydrogenase: TBH_C0927.
Step 3: 2-Hydroxymuconate <=> gamma-Oxalocrotonate (R03966, EC 5.3.2.6). Catalysed by 4-oxalocrotonate tautomerase: TBH_C0914.
Step 4: gamma-Oxalocrotonate => 2-Hydroxy-2,4-pentadienoate. gamma-Oxalocrotonate <=> 2-Hydroxy-2,4-pentadienoate + CO2 (R02602, EC 4.1.1.77). Catalysed by 2-oxo-3-hexenedioate decarboxylase: TBH_C0931.
* Alternative to steps 2-4: 2-Hydroxymuconate semialdehyde => 2-Hydroxy-2,4-pentadienoate. 2-Hydroxy-2,4-pentadienoate + Formate <=> 2-Hydroxymuconate semialdehyde + H2O (R02604, EC 3.7.1.9). Catalysed by 2-hydroxymuconate-semialdehyde hydrolase: TBH_C0921.
Step 5: 2-Hydroxy-2,4-pentadienoate => 4-Hydroxy-2-oxopentanoate. 2-Hydroxy-2,4-pentadienoate + H2O <=> 4-Hydroxy-2-oxopentanoate (R02601, EC 4.2.1.80). Catalysed by 2-oxopent-4-enoate/cis-2-oxohex-4-enoate hydratase: TBH_C0928.
Step 6: 4-Hydroxy-2-oxopentanoate => Pyruvate + Acetaldehyde. Acetaldehyde + Pyruvate <=> 4-Hydroxy-2-oxopentanoate (R00750, EC 4.1.3.39). Catalysed by 4-hydroxy-2-oxovalerate/4-hydroxy-2-oxohexanoate aldolase: TBH_C0930.
Step 7: Acetaldehyde => Acetyl-CoA. Acetaldehyde + CoA + NAD+ <=> Acetyl-CoA + NADH + H+ (R00228, EC 1.2.1.10). Catalysed by acetaldehyde/propanal dehydrogenase: TBH_C0929.
Step 8: New starting compound: 4-Methylcatechol => 2-Hydroxy-5-methyl-cis,cis-muconic semialdehyde. 4-Methylcatechol + Oxygen <=> 2-Hydroxy-5-methyl-cis,cis-muconic semialdehyde (R05295, EC 1.13.11.2). Catalysed by catechol 2,3-dioxygenase: TBH_C0912.
Step 9: 2-Hydroxy-5-methyl-cis,cis-muconic semialdehyde => 2-Hydroxy-5-methyl-cis,cis-muconate. 2-Hydroxy-5-methyl-cis,cis-muconic semialdehyde + NAD+ + H2O <=> 2-Hydroxy-5-methyl-cis,cis-muconate + NADH + H+ (R05353, EC 1.2.1.85). Catalysed by aminomuconate-semialdehyde/2-hydroxymuconate-6-semialdehyde dehydrogenase: TBH_C0927.
Step 10: 2-Hydroxy-5-methyl-cis,cis-muconate <=> 2-Oxo-5-methyl-cis-muconate (R05389, EC 5.3.2.6). Catalysed by 4-oxalocrotonate tautomerase: TBH_C0914.
Step 11: 2-Oxo-5-methyl-cis-muconate => 2-Hydroxy-cis-hex-2,4-dienoate. 2-Oxo-5-methyl-cis-muconate <=> 2-Hydroxy-cis-hex-2,4-dienoate + CO2 (R05374, EC 4.1.1.77). Catalysed by 2-oxo-3-hexenedioate decarboxylase: TBH_C0931.
* Alternative to steps 9-11: 2-Hydroxy-5-methyl-cis,cis-muconic semialdehyde => 2-Hydroxy-cis-hex-2,4-dienoate. 2-Hydroxy-5-methyl-cis,cis-muconic semialdehyde + H2O <=> Formate + 2-Hydroxy-cis-hex-2,4-dienoate (R05865, EC 3.7.1.9). Catalysed by 2-hydroxymuconate-semialdehyde hydrolase: TBH_C0921.
Step 12: 2-Hydroxy-cis-hex-2,4-dienoate => 4-Hydroxy-2-oxohexanoic acid. 2-Hydroxy-cis-hex-2,4-dienoate + H2O <=> 4-Hydroxy-2-oxohexanoic acid (R05864, EC 4.2.1.132). Catalysed by 2-oxopent-4-enoate/cis-2-oxohex-4-enoate hydratase: TBH_C0928.
Step 13: 4-Hydroxy-2-oxohexanoic acid => Pyruvate + Propanal. Propanal + Pyruvate <=> 4-Hydroxy-2-oxohexanoic acid (R05298, EC 4.1.3.43). Catalysed by 4-hydroxy-2-oxovalerate/4-hydroxy-2-oxohexanoate aldolase: TBH_C0930.
Step 14: Propanal => Propanoyl-CoA. Propanal + NAD+ + CoA <=> Propanoyl-CoA + NADH + H+ (R09097, EC 1.2.1.87). Catalysed by acetaldehyde/propanal dehydrogenase: TBH_C0929.

Benzene degradation, benzene => catechol (module M00548, complete in this genome)
Step 1: Benzene => Phenol. Benzene + Oxygen + NADH + H+ <=> Phenol + NAD+ + H2O (R10042, EC 1.14.13.244). Catalysed by phenol/toluene 2-monooxygenase (NADH) P3/A3: TBH_C0908; phenol/toluene 2-monooxygenase (NADH) P1/A1: TBH_C0906; phenol/toluene 2-monooxygenase (NADH) P2/A2: TBH_C0907; phenol/toluene 2-monooxygenase (NADH) P4/A4: TBH_C0909; phenol/toluene 2-monooxygenase (NADH) P5/A5: TBH_C0910; phenol/toluene 2-monooxygenase (NADH) P0/A0: TBH_C0905.
Step 2: Phenol => Catechol. Phenol + Oxygen + NADH + H+ <=> Catechol + NAD+ + H2O (R10043, EC 1.14.13.244). Catalysed by phenol/toluene 2-monooxygenase (NADH) P3/A3: TBH_C0908; phenol/toluene 2-monooxygenase (NADH) P1/A1: TBH_C0906; phenol/toluene 2-monooxygenase (NADH) P2/A2: TBH_C0907; phenol/toluene 2-monooxygenase (NADH) P4/A4: TBH_C0909; phenol/toluene 2-monooxygenase (NADH) P5/A5: TBH_C0910; phenol/toluene 2-monooxygenase (NADH) P0/A0: TBH_C0905.

Further reactions
* trans-Cinnamate => cis-3-(3-Carboxyethenyl)-3,5-cyclohexadiene-1,2-diol. trans-Cinnamate + Oxygen + NADH + H+ <=> cis-3-(3-Carboxyethenyl)-3,5-cyclohexadiene-1,2-diol + NAD+ (R06783, EC 1.14.12.19). Catalysed by 3-phenylpropionate/trans-cinnamate dioxygenase ferredoxin component: TBH_C1582.
* Toluene => Benzyl alcohol. Benzyl alcohol + 2 Oxidized ferredoxin + H2O <=> Toluene + Oxygen + 2 Reduced ferredoxin + 2 H+ (R02550, EC 1.14.13.-). Catalysed by toluene monooxygenase system protein A: TBH_C0915; toluene monooxygenase system protein B: TBH_C0916; toluene monooxygenase system ferredoxin subunit: TBH_C0917; toluene monooxygenase system protein D: TBH_C0918; toluene monooxygenase system protein E: TBH_C0919; toluene monooxygenase electron transfer component: TBH_C0920.
* 2,3-Dihydroxytoluene => 2-Hydroxy-6-keto-2,4-heptadienoate. 2,3-Dihydroxytoluene + Oxygen <=> 2-Hydroxy-6-keto-2,4-heptadienoate (R04089, EC 1.13.11.2). Catalysed by catechol 2,3-dioxygenase: TBH_C0912.
* Toluene => o-Cresol. Toluene + Oxygen + NADH + H+ <=> o-Cresol + NAD+ + H2O (R03560, EC 1.14.13.243). Catalysed by phenol/toluene 2-monooxygenase (NADH) P3/A3: TBH_C0908; phenol/toluene 2-monooxygenase (NADH) P1/A1: TBH_C0906; phenol/toluene 2-monooxygenase (NADH) P2/A2: TBH_C0907; phenol/toluene 2-monooxygenase (NADH) P4/A4: TBH_C0909; phenol/toluene 2-monooxygenase (NADH) P5/A5: TBH_C0910; phenol/toluene 2-monooxygenase (NADH) P0/A0: TBH_C0905.
* o-Cresol => 2,3-Dihydroxytoluene. o-Cresol + Oxygen + NADH + H+ <=> 2,3-Dihydroxytoluene + NAD+ + H2O (R03608, EC 1.14.13.243). Catalysed by phenol/toluene 2-monooxygenase (NADH) P3/A3: TBH_C0908; phenol/toluene 2-monooxygenase (NADH) P1/A1: TBH_C0906; phenol/toluene 2-monooxygenase (NADH) P2/A2: TBH_C0907; phenol/toluene 2-monooxygenase (NADH) P4/A4: TBH_C0909; phenol/toluene 2-monooxygenase (NADH) P5/A5: TBH_C0910; phenol/toluene 2-monooxygenase (NADH) P0/A0: TBH_C0905.
* Toluene => 3-Cresol. Toluene + Oxygen + NADPH + H+ <=> 3-Cresol + NADP+ + H2O (R03562, EC 1.14.13.-). Catalysed by toluene monooxygenase system protein A: TBH_C0915; toluene monooxygenase system protein B: TBH_C0916; toluene monooxygenase system ferredoxin subunit: TBH_C0917; toluene monooxygenase system protein D: TBH_C0918; toluene monooxygenase system protein E: TBH_C0919; toluene monooxygenase electron transfer component: TBH_C0920.
* Toluene => 4-Cresol. Toluene + NADH + H+ + Oxygen <=> 4-Cresol + NAD+ + H2O (R05666, EC 1.14.13.236). Catalysed by toluene monooxygenase system protein A: TBH_C0915; toluene monooxygenase system protein B: TBH_C0916; toluene monooxygenase system ferredoxin subunit: TBH_C0917; toluene monooxygenase system protein D: TBH_C0918; toluene monooxygenase system protein E: TBH_C0919; toluene monooxygenase electron transfer component: TBH_C0920.
* Phenol => 4-Hydroxybenzoate. 4-Hydroxybenzoate <=> Phenol + CO2 (R01238, EC 4.1.1.61). Catalysed by flavin prenyltransferase: TBH_C0202.
* 3-Vinylcatechol => 2-Hydroxy-6-oxoocta-2,4,7-trienoate. 3-Vinylcatechol + Oxygen <=> 2-Hydroxy-6-oxoocta-2,4,7-trienoate (R05404, EC 1.13.11.2). Catalysed by catechol 2,3-dioxygenase: TBH_C0912.
* 2-Hydroxy-6-oxoocta-2,4,7-trienoate => Acrylic acid + 2-Hydroxy-2,4-pentadienoate. 2-Hydroxy-6-oxoocta-2,4,7-trienoate + H2O <=> 2-Hydroxy-2,4-pentadienoate + Acrylic acid (R05362, EC 3.7.1.9). Catalysed by 2-hydroxymuconate-semialdehyde hydrolase: TBH_C0921.
* Phenylpropanoate => cis-3-(Carboxy-ethyl)-3,5-cyclo-hexadiene-1,2-diol. Phenylpropanoate + Oxygen + NADH + H+ <=> cis-3-(Carboxy-ethyl)-3,5-cyclo-hexadiene-1,2-diol + NAD+ (R06782, EC 1.14.12.19). Catalysed by 3-phenylpropionate/trans-cinnamate dioxygenase ferredoxin component: TBH_C1582.
* 1-Hydroxymethylnaphthalene => 1-Naphthaldehyde. 1-Hydroxymethylnaphthalene + NAD+ <=> 1-Naphthaldehyde + NADH + H+ (R06917, EC 1.1.1.1). Catalysed by S-(hydroxymethyl)glutathione dehydrogenase / alcohol dehydrogenase: TBH_C0219; alcohol dehydrogenase, propanol-preferring: TBH_C2174.
* (2-Naphthyl)methanol => 2-Naphthaldehyde. (2-Naphthyl)methanol + NAD+ <=> 2-Naphthaldehyde + NADH + H+ (R06927, EC 1.1.1.1). Catalysed by S-(hydroxymethyl)glutathione dehydrogenase / alcohol dehydrogenase: TBH_C0219; alcohol dehydrogenase, propanol-preferring: TBH_C2174.

Modules complete in this genome
* Benzene degradation, benzene => catechol (M00548)
* Catechol meta-cleavage, catechol => acetyl-CoA / 4-methylcatechol => propanoyl-CoA (M00569)
